# Biosynthesis of secondary metabolites - Mycobacterium senriense (part 3 of 3)
KEGG pathway mser01110
Organism: Mycobacterium senriense (Prokaryotes > Bacteria > Actinomycetota > Mycobacterium)
Projected from a reference pathway through KEGG orthologs, so not all of it need apply to this organism.
Only part of this genome's gene assignments is listed here.

Further reactions
  D-Fructose 6-phosphate <=> D-Fructose 1,6-bisphosphate. ATP + D-Fructose 6-phosphate <=> ADP + D-Fructose 1,6-bisphosphate (R00756, EC 2.7.1.11). Catalysed by ATP-dependent phosphofructokinase / diphosphate-dependent phosphofructokinase: pfkA (MTY59_54500).
  D-Fructose 1,6-bisphosphate <=> Glycerone phosphate + D-Glyceraldehyde 3-phosphate (R01068, EC 4.1.2.13). Catalysed by fructose-bisphosphate aldolase, class I: MTY59_14620; fructose-bisphosphate aldolase, class II: fba (MTY59_10130).
  D-Glyceraldehyde 3-phosphate <=> Glycerone phosphate (R01015, EC 5.3.1.1). Catalysed by triosephosphate isomerase (TIM): tpiA (MTY59_49030).
  D-Glyceraldehyde 3-phosphate <=> 3-Phospho-D-glyceroyl phosphate. D-Glyceraldehyde 3-phosphate + Orthophosphate + NAD+ <=> 3-Phospho-D-glyceroyl phosphate + NADH + H+ (R01061, EC 1.2.1.12). Catalysed by glyceraldehyde 3-phosphate dehydrogenase (phosphorylating): gapA (MTY59_49050).
  D-Glyceraldehyde 3-phosphate + D-Fructose 6-phosphate <=> D-Erythrose 4-phosphate + D-Xylulose 5-phosphate. D-Fructose 6-phosphate + D-Glyceraldehyde 3-phosphate <=> D-Erythrose 4-phosphate + D-Xylulose 5-phosphate (R01067, EC 2.2.1.1). Catalysed by transketolase: tkt (MTY59_48910).
  D-Glyceraldehyde 3-phosphate + Sedoheptulose 7-phosphate <=> D-Xylulose 5-phosphate + D-Ribose 5-phosphate. Sedoheptulose 7-phosphate + D-Glyceraldehyde 3-phosphate <=> D-Ribose 5-phosphate + D-Xylulose 5-phosphate (R01641, EC 2.2.1.1). Catalysed by transketolase: tkt.
  D-Ribose 5-phosphate <=> 5-Phospho-alpha-D-ribose 1-diphosphate. ATP + D-Ribose 5-phosphate <=> AMP + 5-Phospho-alpha-D-ribose 1-diphosphate (R01049, EC 2.7.6.1). Catalysed by ribose-phosphate pyrophosphokinase: prs (MTY59_29740).
  D-Ribose 5-phosphate <=> D-Ribulose 5-phosphate (R01056, EC 5.3.1.6). Catalysed by ribose 5-phosphate isomerase B: rpiB (MTY59_34580).
  D-Glyceraldehyde 3-phosphate + Sedoheptulose 7-phosphate <=> D-Erythrose 4-phosphate + D-Fructose 6-phosphate. Sedoheptulose 7-phosphate + D-Glyceraldehyde 3-phosphate <=> D-Erythrose 4-phosphate + D-Fructose 6-phosphate (R08575, EC 2.2.1.2). Catalysed by transaldolase: tal (MTY59_45730), tal (MTY59_48920).
  D-Fructose 6-phosphate <=> D-Fructose 1,6-bisphosphate. D-Fructose 1,6-bisphosphate + H2O <=> D-Fructose 6-phosphate + Orthophosphate (R00762, EC 3.1.3.11). Catalysed by fructose-1,6-bisphosphatase II: glpX (MTY59_30440).
  D-Fructose 6-phosphate <=> D-Fructose 1,6-bisphosphate. Diphosphate + D-Fructose 6-phosphate <=> Orthophosphate + D-Fructose 1,6-bisphosphate (R00764, EC 2.7.1.90). Catalysed by ATP-dependent phosphofructokinase / diphosphate-dependent phosphofructokinase: pfkA.
  2-Oxoadipate <=> Glutaryl-CoA. 2-Oxoadipate + CoA + NAD+ <=> Glutaryl-CoA + CO2 + NADH + H+ (R01933, EC 1.2.1.-). Catalysed by dihydrolipoyl dehydrogenase: lpdC.
  Glutaryl-CoA <=> Crotonoyl-CoA. Glutaryl-CoA + Electron-transferring flavoprotein <=> Crotonoyl-CoA + Reduced electron-transferring flavoprotein + CO2 (R02488, EC 1.3.8.6). Catalysed by glutaryl-CoA dehydrogenase: fadE7 (MTY59_09980).
  Cephalosporin C <=> (7R)-7-(5-Carboxy-5-oxopentanoyl)aminocephalosporinate. Cephalosporin C + H2O + Oxygen <=> (7R)-7-(5-Carboxy-5-oxopentanoyl)aminocephalosporinate + Ammonia + Hydrogen peroxide (R07400, EC 1.4.3.3). Catalysed by D-amino-acid oxidase: aao (MTY59_42150).
  Indole <=> L-Tryptophan. L-Serine + Indole <=> L-Tryptophan + H2O (R00674, EC 4.2.1.20). Catalysed by tryptophan synthase alpha chain: trpA.
  Urea-1-carboxylate <=> CO2. Urea-1-carboxylate + H2O <=> 2 CO2 + 2 Ammonia (R00005, EC 3.5.1.54). Catalysed by allophanate hydrolase: atzF (MTY59_03610).
  L-Arginine <=> L-Citrulline. L-Arginine + H2O <=> L-Citrulline + Ammonia (R00552, EC 3.5.3.6). Catalysed by arginine deiminase: arcA (MTY59_29310).
  L-Arginine <=> Agmatine. L-Arginine <=> Agmatine + CO2 (R00566, EC 4.1.1.19). Catalysed by arginine decarboxylase: MTY59_36010.
  Propanoyl-CoA <=> (S)-Methylmalonyl-CoA. ATP + Propanoyl-CoA + HCO3- <=> ADP + Orthophosphate + (S)-Methylmalonyl-CoA (R01859, EC 6.4.1.3). Catalysed by acetyl-CoA/propionyl-CoA carboxylase carboxyl transferase subunit: accD6; propionyl-CoA/long-chain acyl-CoA carboxylase carboxyl transferase subunit: accD5 (MTY59_04540).
  Prephenate <=> 3-(4-Hydroxyphenyl)pyruvate. Prephenate + NAD+ <=> 3-(4-Hydroxyphenyl)pyruvate + CO2 + NADH + H+ (R01728, EC 1.3.1.12). Catalysed by prephenate dehydrogenase: tyrA (MTY59_21620).
  Isocitrate <=> Oxalosuccinate. Isocitrate + NADP+ <=> Oxalosuccinate + NADPH + H+ (R01899, EC 1.1.1.42). Catalysed by isocitrate dehydrogenase: icd (MTY59_05230), icd2 (MTY59_05240).
  Oxalosuccinate <=> 2-Oxoglutarate. Oxalosuccinate <=> 2-Oxoglutarate + CO2 (R00268, EC 1.1.1.42). Catalysed by isocitrate dehydrogenase: icd, icd2.
  (S)-Malate <=> Oxaloacetate. (S)-Malate + Quinone <=> Oxaloacetate + Hydroquinone (R00361, EC 1.1.5.4). Catalysed by malate dehydrogenase (quinone): mqo (MTY59_52990).
  (S)-Malate <=> Fumarate. (S)-Malate <=> Fumarate + H2O (R01082, EC 4.2.1.2). Catalysed by fumarate hydratase, class II: fumC (MTY59_30430).
  D-Glucose 1-phosphate <=> alpha-D-Glucose 6-phosphate (R00959, EC 5.4.2.2). Catalysed by phosphoglucomutase: pgmA (MTY59_01490).
  alpha-D-Glucose 6-phosphate <=> beta-D-Glucose 6-phosphate (R02739, EC 5.3.1.9). Catalysed by glucose-6-phosphate isomerase: pgi (MTY59_28720).
  beta-D-Glucose 6-phosphate <=> D-Glucono-1,5-lactone 6-phosphate. beta-D-Glucose 6-phosphate + NADP+ <=> D-Glucono-1,5-lactone 6-phosphate + NADPH + H+ (R02736, EC 1.1.1.363, 1.1.1.49). Catalysed by glucose-6-phosphate 1-dehydrogenase: zwf1 (MTY59_30700), zwf (MTY59_41300), zwf (MTY59_45740), zwf2 (MTY59_48930).
  D-Glucono-1,5-lactone 6-phosphate <=> 6-Phospho-D-gluconate. D-Glucono-1,5-lactone 6-phosphate + H2O <=> 6-Phospho-D-gluconate (R02035, EC 3.1.1.31). Catalysed by 6-phosphogluconolactonase: pgl (MTY59_48950).
  6-Phospho-D-gluconate <=> D-Ribulose 5-phosphate. 6-Phospho-D-gluconate + NADP+ <=> D-Ribulose 5-phosphate + CO2 + NADPH + H+ (R01528, EC 1.1.1.44). Catalysed by 6-phosphogluconate dehydrogenase: gnd2 (MTY59_30710), gnd (MTY59_43060).
  6-Phospho-D-gluconate <=> D-Ribulose 5-phosphate. 6-Phospho-D-gluconate + NAD+ <=> D-Ribulose 5-phosphate + CO2 + NADH + H+ (R10221, EC 1.1.1.343). Catalysed by 6-phosphogluconate dehydrogenase: gnd2, gnd.
  beta-D-Glucose 6-phosphate <=> D-Glucono-1,5-lactone 6-phosphate. beta-D-Glucose 6-phosphate + NAD+ <=> D-Glucono-1,5-lactone 6-phosphate + NADH + H+ (R10907, EC 1.1.1.363). Catalysed by glucose-6-phosphate 1-dehydrogenase: zwf1, zwf, zwf2.
  alpha-D-Glucose 6-phosphate <=> beta-D-Fructose 6-phosphate (R02740, EC 5.3.1.9). Catalysed by glucose-6-phosphate isomerase: pgi.
  alpha-D-Glucose 6-phosphate <=> D-Fructose 6-phosphate (R13199, EC 5.3.1.9). Catalysed by glucose-6-phosphate isomerase: pgi.
  D-Glucose 1-phosphate <=> D-Glucose 6-phosphate (R08639, EC 5.4.2.2). Catalysed by phosphoglucomutase: pgmA.
  D-Glucose 6-phosphate <=> D-Glucose. ATP + D-Glucose <=> ADP + D-Glucose 6-phosphate (R00299, EC 2.7.1.2). Catalysed by glucokinase: MTY59_07400.
  D-Gluconic acid <=> 6-Phospho-D-gluconate. ATP + D-Gluconic acid <=> ADP + 6-Phospho-D-gluconate (R01737, EC 2.7.1.12). Catalysed by gluconokinase: aroK (MTY59_40360).
  D-Glucose 6-phosphate <=> D-Fructose 6-phosphate (R00771, EC 5.3.1.9). Catalysed by glucose-6-phosphate isomerase: pgi.
  1D-myo-Inositol 3-phosphate <=> myo-Inositol. 1D-myo-Inositol 3-phosphate + H2O <=> myo-Inositol + Orthophosphate (R01187, EC 3.1.3.25). Catalysed by myo-inositol-1(or 4)-monophosphatase: suhB (MTY59_07150), impA (MTY59_47380), suhB (MTY59_51740).
  Starch <=> D-Glucose 1-phosphate. Starch + Orthophosphate <=> Amylose + D-Glucose 1-phosphate (R02111, EC 2.4.1.1). Catalysed by 4-alpha-glucanotransferase: malQ (MTY59_39420), malQ (MTY59_43600).
  Starch <=> Maltose + Dextrin. Starch <=> Dextrin + Maltose (R02112, EC 3.2.1.1). Catalysed by maltose alpha-D-glucosyltransferase / alpha-amylase: treS (MTY59_13640).
  Maltodextrin <=> Maltose. Maltodextrin + H2O <=> Maltose (R11262, EC 3.2.1.1). Catalysed by maltose alpha-D-glucosyltransferase / alpha-amylase: treS.
  alpha,alpha-Trehalose <=> D-Glucose. alpha,alpha-Trehalose + H2O <=> 2 D-Glucose (R00010, EC 3.2.1.28). Catalysed by alpha,alpha-trehalase: MTY59_35450.
  L-Homoserine <=> O-Succinyl-L-homoserine. Succinyl-CoA + L-Homoserine <=> CoA + O-Succinyl-L-homoserine (R01777, EC 2.3.1.46). Catalysed by homoserine O-acetyltransferase/O-succinyltransferase: metX (MTY59_05270).
  O-Succinyl-L-homoserine <=> Succinate + L-Cystathionine. O-Succinyl-L-homoserine + L-Cysteine <=> L-Cystathionine + Succinate (R03260, EC 2.5.1.48). Catalysed by cystathionine gamma-synthase: metB (MTY59_30240).
  Succinate <=> Succinyl-CoA. ATP + Succinate + CoA <=> ADP + Orthophosphate + Succinyl-CoA (R00405, EC 6.2.1.5). Catalysed by succinyl-CoA synthetase alpha subunit: sucD (MTY59_28780); succinyl-CoA synthetase beta subunit: sucC (MTY59_28770).
  Succinate <=> Fumarate. Quinone + Succinate <=> Hydroquinone + Fumarate (R02164, EC 1.3.5.1). Catalysed by succinate dehydrogenase cytochrome b subunit: sdhC (MTY59_05070); succinate dehydrogenase membrane anchor subunit: MTY59_05080.
  L-Threonine <=> 2-Oxobutanoate. L-Threonine <=> 2-Oxobutanoate + Ammonia (R00996, EC 4.3.1.19). Catalysed by threonine dehydratase: ilvA.
  gamma-Carotene <=> Chlorobactene. gamma-Carotene + 2 Acceptor <=> Chlorobactene + 2 Reduced acceptor (R07541, EC 1.3.99.39). Catalysed by carotenoid phi-ring synthase / carotenoid chi-ring synthase: MTY59_00330.
  Fe-coproporphyrin III <=> Coproporphyrin III. Fe-coproporphyrin III + 2 H+ <=> Coproporphyrin III + Fe2+ (R11329, EC 4.99.1.9). Catalysed by protoporphyrin/coproporphyrin ferrochelatase: hemH.
  Aminofructose 6-phosphate <=> Iminoerythrose 4-phosphate. Aminofructose 6-phosphate + D-Ribose 5-phosphate <=> Iminoerythrose 4-phosphate + Sedoheptulose 7-phosphate (R06590, EC 2.2.1.1). Catalysed by transketolase: tkt.
  AMP <=> ADP. ATP + AMP <=> 2 ADP (R00127, EC 2.7.4.3). Catalysed by adenylate kinase: adk (MTY59_06600).
  IMP <=> 1-(5'-Phosphoribosyl)-5-formamido-4-imidazolecarboxamide. IMP + H2O <=> 1-(5'-Phosphoribosyl)-5-formamido-4-imidazolecarboxamide (R01127, EC 3.5.4.10). Catalysed by phosphoribosylaminoimidazolecarboxamide formyltransferase / IMP cyclohydrolase: purH (MTY59_28850).
  Xanthosine 5'-phosphate <=> Xanthine. Xanthosine 5'-phosphate + Diphosphate <=> Xanthine + 5-Phospho-alpha-D-ribose 1-diphosphate (R02142, EC 2.4.2.8). Catalysed by hypoxanthine phosphoribosyltransferase: hpt (MTY59_23510).
  Xanthosine <=> Xanthine. Xanthosine + Orthophosphate <=> Xanthine + alpha-D-Ribose 1-phosphate (R02297, EC 2.4.2.1). Catalysed by purine-nucleoside phosphorylase: punA (MTY59_04920).
  L-Asparagine <=> L-Aspartate. L-Asparagine + H2O <=> L-Aspartate + Ammonia (R00485, EC 3.5.1.1). Catalysed by L-asparaginase: ansA (MTY59_47940).
  Sulfate <=> Adenylyl sulfate. ATP + Sulfate <=> Diphosphate + Adenylyl sulfate (R00529, EC 2.7.7.4). Catalysed by bifunctional enzyme CysN/CysC: cysNC (MTY59_32490); sulfate adenylyltransferase subunit 2: cysD (MTY59_32480).
  L-Asparagine <=> L-Aspartate. ATP + L-Aspartate + L-Glutamine + H2O <=> AMP + Diphosphate + L-Asparagine + L-Glutamate (R00578, EC 6.3.5.4). Catalysed by asparagine synthase (glutamine-hydrolysing): asnB (MTY59_38540), asnB (MTY59_44890).
  Ethanol <=> Acetaldehyde. Ethanol + NADP+ <=> Acetaldehyde + NADPH + H+ (R00746, EC 1.1.1.2). Catalysed by alcohol dehydrogenase (NADP+): adhC (MTY59_00580).
  Ethanol <=> Acetaldehyde. Ethanol + NAD+ <=> Acetaldehyde + NADH + H+ (R00754, EC 1.1.1.1). Catalysed by alcohol dehydrogenase, propanol-preferring: adhA (MTY59_42940).
  5-Phosphoribosylamine <=> 5-Phospho-alpha-D-ribose 1-diphosphate. 5-Phosphoribosylamine + Diphosphate + L-Glutamate <=> L-Glutamine + 5-Phospho-alpha-D-ribose 1-diphosphate + H2O (R01072, EC 2.4.2.14). Catalysed by amidophosphoribosyltransferase: purF (MTY59_26020).
  L-Leucine <=> 4-Methyl-2-oxopentanoate. L-Leucine + 2-Oxoglutarate <=> 4-Methyl-2-oxopentanoate + L-Glutamate (R01090, EC 2.6.1.42). Catalysed by branched-chain amino acid aminotransferase: ilvE.
  Butanoyl-CoA <=> Crotonoyl-CoA. Butanoyl-CoA + FAD <=> FADH2 + Crotonoyl-CoA (R01175, EC 1.3.8.7). Catalysed by acyl-CoA dehydrogenase: MTY59_27010, fadE13 (MTY59_28940).
  alpha-D-Glucose <=> beta-D-Glucose (R01602, EC 5.1.3.3). Catalysed by aldose 1-epimerase: MTY59_10250.
  beta-D-Glucose <=> beta-D-Glucose 6-phosphate. ATP + beta-D-Glucose <=> ADP + beta-D-Glucose 6-phosphate (R01600, EC 2.7.1.2). Catalysed by glucokinase: MTY59_07400.
  beta-D-Glucose <=> beta-D-Glucose 6-phosphate. Polyphosphate + beta-D-Glucose <=> Polyphosphate + beta-D-Glucose 6-phosphate (R02187, EC 2.7.1.63). Catalysed by polyphosphate glucokinase: ppgK (MTY59_51750).
  Apo-[acyl-carrier protein] <=> Acyl-carrier protein. CoA + Apo-[acyl-carrier protein] <=> Adenosine 3',5'-bisphosphate + Acyl-carrier protein (R01625, EC 2.7.8.7). Catalysed by holo-[acyl-carrier protein] synthase: acpS (MTY59_34100).
  alpha-D-Glucose <=> alpha-D-Glucose 6-phosphate. ATP + alpha-D-Glucose <=> ADP + alpha-D-Glucose 6-phosphate (R01786, EC 2.7.1.2). Catalysed by glucokinase: MTY59_07400.
  (S)-3-Hydroxybutanoyl-CoA <=> Acetoacetyl-CoA. (S)-3-Hydroxybutanoyl-CoA + NAD+ <=> Acetoacetyl-CoA + NADH + H+ (R01975, EC 1.1.1.35). Catalysed by 3-hydroxyacyl-CoA dehydrogenase / enoyl-CoA hydratase / 3-hydroxybutyryl-CoA epimerase: fadB (MTY59_27710).
  alpha-D-Glucose <=> alpha-D-Glucose 6-phosphate. Polyphosphate + alpha-D-Glucose <=> Polyphosphate + alpha-D-Glucose 6-phosphate (R02189, EC 2.7.1.63). Catalysed by polyphosphate glucokinase: ppgK.
  N-Acetylornithine <=> N-Acetyl-L-glutamate 5-semialdehyde. N-Acetylornithine + 2-Oxoglutarate <=> N-Acetyl-L-glutamate 5-semialdehyde + L-Glutamate (R02283, EC 2.6.1.11). Catalysed by acetylornithine/N-succinyldiaminopimelate aminotransferase: argD (MTY59_46560).
  Prunasin <=> Mandelonitrile. Prunasin + H2O <=> Mandelonitrile + D-Glucose (R02558, EC 3.2.1.21). Catalysed by beta-glucosidase: bglS.
  Long-chain acyl-CoA <=> Long-chain alcohol. Long-chain acyl-CoA + 2 NADPH + 2 H+ <=> Long-chain alcohol + 2 NADP+ + CoA (R10104, EC 1.2.1.84). Catalysed by alcohol-forming fatty acyl-CoA reductase: acrA1 (MTY59_05540).
  Prunasin <=> Amygdalin. Prunasin + D-Glucose <=> Amygdalin + H2O (R02985, EC 3.2.1.21). Catalysed by beta-glucosidase: bglS.
  (S)-3-Hydroxybutanoyl-CoA <=> Crotonoyl-CoA. (S)-3-Hydroxybutanoyl-CoA <=> Crotonoyl-CoA + H2O (R03026, EC 4.2.1.17). Catalysed by enoyl-CoA hydratase: echA17 (MTY59_00520), echA8 (MTY59_30160), echA14 (MTY59_34350), echA12 (MTY59_48700); 3-hydroxyacyl-CoA dehydrogenase / enoyl-CoA hydratase / 3-hydroxybutyryl-CoA epimerase: fadB.
  (S)-2-Methylbutanoyl-CoA <=> 2-Methylbut-2-enoyl-CoA. (S)-2-Methylbutanoyl-CoA + Acceptor <=> 2-Methylbut-2-enoyl-CoA + Reduced acceptor (R03172, EC 1.3.8.5, 1.3.8.7). Catalysed by acyl-CoA dehydrogenase: MTY59_27010, fadE13; short-chain 2-methylacyl-CoA dehydrogenase: fadE19 (MTY59_34290).
  Links (S)-2-Methylbutanoyl-CoA and CoA. (S)-2-Methylbutanoyl-CoA + Enzyme N6-(dihydrolipoyl)lysine <=> CoA + [Dihydrolipoyllysine-residue (2-methylpropanoyl)transferase] S-(2-methylbutanoyl)dihydrolipoyllysine (R03174, EC 2.3.1.168). Catalysed by 2-oxoisovalerate dehydrogenase E2 component (dihydrolipoyl transacylase): bkdC (MTY59_34340).
  5-Phosphoribosylamine <=> 5'-Phosphoribosylglycinamide. ATP + 5-Phosphoribosylamine + Glycine <=> ADP + Orthophosphate + 5'-Phosphoribosylglycinamide (R04144, EC 6.3.4.13). Catalysed by phosphoribosylamine---glycine ligase: purD (MTY59_25530).
  5'-Phosphoribosylglycinamide <=> 5'-Phosphoribosyl-N-formylglycinamide. 10-Formyltetrahydrofolate + 5'-Phosphoribosylglycinamide <=> Tetrahydrofolate + 5'-Phosphoribosyl-N-formylglycinamide (R04325, EC 2.1.2.2). Catalysed by phosphoribosylglycinamide formyltransferase 1: purN (MTY59_28840).
  5'-Phosphoribosyl-N-formylglycinamide <=> 2-(Formamido)-N1-(5'-phosphoribosyl)acetamidine. ATP + 5'-Phosphoribosyl-N-formylglycinamide + L-Glutamine + H2O <=> ADP + Orthophosphate + 2-(Formamido)-N1-(5'-phosphoribosyl)acetamidine + L-Glutamate (R04463, EC 6.3.5.3). Catalysed by phosphoribosylformylglycinamidine synthase subunit PurS: purS (MTY59_25720); phosphoribosylformylglycinamidine synthase subunit PurQ / glutaminase: purQ; phosphoribosylformylglycinamidine synthase subunit PurL: purL (MTY59_25980).
  2-(Formamido)-N1-(5'-phosphoribosyl)acetamidine <=> Aminoimidazole ribotide. ATP + 2-(Formamido)-N1-(5'-phosphoribosyl)acetamidine <=> ADP + Orthophosphate + Aminoimidazole ribotide (R04208, EC 6.3.3.1). Catalysed by phosphoribosylformylglycinamidine cyclo-ligase: purM (MTY59_26030).
  Aminoimidazole ribotide <=> 5-Carboxyamino-1-(5-phospho-D-ribosyl)imidazole. ATP + Aminoimidazole ribotide + HCO3- <=> ADP + Orthophosphate + 5-Carboxyamino-1-(5-phospho-D-ribosyl)imidazole (R07404, EC 6.3.4.18). Catalysed by 5-(carboxyamino)imidazole ribonucleotide synthase: purK (MTY59_04490).
  5-Carboxyamino-1-(5-phospho-D-ribosyl)imidazole <=> 1-(5-Phospho-D-ribosyl)-5-amino-4-imidazolecarboxylate (R07405, EC 5.4.99.18). Catalysed by 5-(carboxyamino)imidazole ribonucleotide mutase: purE (MTY59_04480).
  1-(5-Phospho-D-ribosyl)-5-amino-4-imidazolecarboxylate <=> 1-(5'-Phosphoribosyl)-5-amino-4-(N-succinocarboxamide)-imidazole. ATP + 1-(5-Phospho-D-ribosyl)-5-amino-4-imidazolecarboxylate + L-Aspartate <=> ADP + Orthophosphate + 1-(5'-Phosphoribosyl)-5-amino-4-(N-succinocarboxamide)-imidazole (R04591, EC 6.3.2.6). Catalysed by phosphoribosylaminoimidazole-succinocarboxamide synthase: purC (MTY59_25630).
  1-(5'-Phosphoribosyl)-5-amino-4-(N-succinocarboxamide)-imidazole <=> 1-(5'-Phosphoribosyl)-5-amino-4-imidazolecarboxamide. 1-(5'-Phosphoribosyl)-5-amino-4-(N-succinocarboxamide)-imidazole <=> Fumarate + 1-(5'-Phosphoribosyl)-5-amino-4-imidazolecarboxamide (R04559, EC 4.3.2.2). Catalysed by adenylosuccinate lyase: purB (MTY59_25590).
  1-(5'-Phosphoribosyl)-5-amino-4-imidazolecarboxamide <=> 1-(5'-Phosphoribosyl)-5-formamido-4-imidazolecarboxamide. 10-Formyltetrahydrofolate + 1-(5'-Phosphoribosyl)-5-amino-4-imidazolecarboxamide <=> Tetrahydrofolate + 1-(5'-Phosphoribosyl)-5-formamido-4-imidazolecarboxamide (R04560, EC 2.1.2.3). Catalysed by phosphoribosylaminoimidazolecarboxamide formyltransferase / IMP cyclohydrolase: purH.
  5'-Phosphoribosylglycinamide <=> 5'-Phosphoribosyl-N-formylglycinamide. Formate + ATP + 5'-Phosphoribosylglycinamide <=> ADP + Orthophosphate + 5'-Phosphoribosyl-N-formylglycinamide (R06974, EC 6.3.1.21). Catalysed by phosphoribosylglycinamide formyltransferase 2: purT (MTY59_10040).
  (2S,3S)-3-Hydroxy-2-methylbutanoyl-CoA <=> 2-Methylacetoacetyl-CoA. (2S,3S)-3-Hydroxy-2-methylbutanoyl-CoA + NAD+ <=> 2-Methylacetoacetyl-CoA + NADH + H+ (R04203, EC 1.1.1.35). Catalysed by 3-hydroxyacyl-CoA dehydrogenase / enoyl-CoA hydratase / 3-hydroxybutyryl-CoA epimerase: fadB.
  (2S,3S)-3-Hydroxy-2-methylbutanoyl-CoA <=> 2-Methylbut-2-enoyl-CoA. (2S,3S)-3-Hydroxy-2-methylbutanoyl-CoA <=> 2-Methylbut-2-enoyl-CoA + H2O (R04204, EC 4.2.1.17). Catalysed by enoyl-CoA hydratase: echA17, echA8, echA14, echA12; 3-hydroxyacyl-CoA dehydrogenase / enoyl-CoA hydratase / 3-hydroxybutyryl-CoA epimerase: fadB.
  2-Octaprenyl-6-methoxy-1,4-benzoquinone <=> 2-Octaprenyl-3-methyl-6-methoxy-1,4-benzoquinone. 2-Octaprenyl-6-methoxy-1,4-benzoquinone + S-Adenosyl-L-methionine <=> 2-Octaprenyl-3-methyl-6-methoxy-1,4-benzoquinone + S-Adenosyl-L-homocysteine (R04990). Catalysed by demethylmenaquinone methyltransferase / 2-methoxy-6-polyprenyl-1,4-benzoquinol methylase: menG.
  1,7-Dimethylxanthine <=> 5-Acetylamino-6-formylamino-3-methyluracil (R07940, EC 2.3.1.5). Catalysed by arylamine N-acetyltransferase: nat (MTY59_24340).
  dTDP-6-deoxy-beta-L-talose <=> dTDP-L-rhamnose (R10279, EC 5.1.3.25). Catalysed by dTDP-L-rhamnose 4-epimerase: galE3 (MTY59_08380), MTY59_48350.
  Very-long-chain acyl-CoA <=> Very-long-chain alpha-carboxyacyl-CoA. ATP + Very-long-chain acyl-CoA + HCO3- <=> ADP + Orthophosphate + Very-long-chain alpha-carboxyacyl-CoA (R13256, EC 6.4.1.-). Catalysed by propionyl-CoA/long-chain acyl-CoA carboxylase carboxyl transferase subunit: accD5.
  Links Long-chain (3R)-3-hydroxyacyl-[acyl-carrier protein] and Long-chain trans-2-enoyl-[acyl-carrier protein]. Long-chain (3R)-3-hydroxyacyl-[acyl-carrier protein] <=> Long-chain trans-2-enoyl-[acyl-carrier protein] + H2O (R13260, EC 4.2.1.-). Catalysed by meromycolic acid (3R)-3-hydroxyacyl-[acyl-carrier protein] dehydratase HadA: MTY59_07560; meromycolic acid (3R)-3-hydroxyacyl-[acyl-carrier protein] dehydratase HadB: hadB; meromycolic acid (3R)-3-hydroxyacyl-[acyl-carrier protein] dehydratase HadAB: MTY59_19580.
  Links Very-long-chain (3R)-3-hydroxyacyl-[acyl-carrier protein] and Very-long-chain 3-oxoacyl-[acyl-carrier protein]. Very-long-chain (3R)-3-hydroxyacyl-[acyl-carrier protein] + NADP+ <=> Very-long-chain 3-oxoacyl-[acyl-carrier protein] + NADPH + H+ (R13263, EC 1.1.1.-). Catalysed by meromycolic acid 3-oxoacyl-[acyl-carrier protein] reductase: fabG.
  Links Very-long-chain (3R)-3-hydroxyacyl-[acyl-carrier protein] and Very-long-chain trans-2-enoyl-[acyl-carrier protein]. Very-long-chain (3R)-3-hydroxyacyl-[acyl-carrier protein] <=> Very-long-chain trans-2-enoyl-[acyl-carrier protein] + H2O (R13264, EC 4.2.1.-). Catalysed by meromycolic acid (3R)-3-hydroxyacyl-[acyl-carrier protein] dehydratase HadA: MTY59_07560; meromycolic acid (3R)-3-hydroxyacyl-[acyl-carrier protein] dehydratase HadB: hadB; meromycolic acid (3R)-3-hydroxyacyl-[acyl-carrier protein] dehydratase HadAB: MTY59_19580.
  Links Very-long-chain acyl-[acyl-carrier protein] and Very-long-chain trans-2-enoyl-[acyl-carrier protein]. Very-long-chain acyl-[acyl-carrier protein] + NAD+ <=> Very-long-chain trans-2-enoyl-[acyl-carrier protein] + NADH + H+ (R13265, EC 1.3.1.118). Catalysed by meromycolic acid enoyl-[acyl-carrier protein] reductase: inhA.
  Meromycolic acid <=> Meromycoloyl-[acp Pks13]. ATP + Meromycolic acid + Acyl-carrier protein <=> AMP + Diphosphate + Meromycoloyl-[acp Pks13] (R13274, EC 6.2.1.-). Catalysed by fatty acyl-AMP ligase FadD32: fadD32 (MTY59_21010).
  Trehalose monomycolate <=> Trehalose dimycolate + alpha,alpha-Trehalose. 2 Trehalose monomycolate <=> alpha,alpha-Trehalose + Trehalose dimycolate (R13277, EC 2.3.1.122). Catalysed by diacylglycerol O-acyltransferase / trehalose O-mycolyltransferase / mycolyltransferase Ag85: fbpC, fbpA, fbpB.
  Trehalose dimycolate <=> Mycolic acid. Trehalose dimycolate + H2O <=> Mycolic acid + Trehalose monomycolate (R13279). Catalysed by trehalose dimycolate hydrolase: MTY59_04910.
  UDP-glucose <=> D-Glucose 1-phosphate. UTP + D-Glucose 1-phosphate <=> Diphosphate + UDP-glucose (R00289, EC 2.7.7.9). Catalysed by UTP--glucose-1-phosphate uridylyltransferase: galU (MTY59_29050).
  Sucrose <=> D-Fructose. Sucrose + H2O <=> D-Fructose + D-Glucose (R00801, EC 3.2.1.20). Catalysed by alpha-glucosidase: aglA (MTY59_34510).
  UDP-glucose <=> alpha,alpha'-Trehalose 6-phosphate. UDP-glucose + alpha-D-Glucose 6-phosphate <=> UDP + alpha,alpha'-Trehalose 6-phosphate (R02737, EC 2.4.1.15). Catalysed by trehalose 6-phosphate synthase: otsA (MTY59_25070).
  alpha,alpha'-Trehalose 6-phosphate <=> alpha,alpha-Trehalose. alpha,alpha'-Trehalose 6-phosphate + H2O <=> alpha,alpha-Trehalose + Orthophosphate (R02778, EC 3.1.3.12). Catalysed by trehalose 6-phosphate phosphatase: otsB (MTY59_05510).
  (S)-3-Methyl-2-oxopentanoic acid + Enzyme N6-(lipoyl)lysine <=> [Dihydrolipoyllysine-residue (2-methylpropanoyl)transferase] S-(2-methylbutanoyl)dihydrolipoyllysine + CO2 (R04225, EC 1.2.4.4). Catalysed by 2-oxoisovalerate dehydrogenase E1 component subunit alpha: bkdA (MTY59_34320); 2-oxoisovalerate dehydrogenase E1 component subunit beta: bkdB (MTY59_34330).
  Enzyme N6-(dihydrolipoyl)lysine + NAD+ <=> Enzyme N6-(lipoyl)lysine + NADH + H+ (R07618, EC 1.8.1.4). Catalysed by dihydrolipoyl dehydrogenase: lpdC.
  Long-chain acyl-[acyl-carrier protein] + NAD+ <=> Long-chain trans-2-enoyl-[acyl-carrier protein] + NADH + H+ (R13261, EC 1.3.1.118). Catalysed by meromycolic acid enoyl-[acyl-carrier protein] reductase: inhA.

Other genes on the map
  ppdK (MTY59_19390): pyruvate, orthophosphate dikinase [K01006; EC 2.7.9.1]
  ppdK (MTY59_30770): pyruvate, orthophosphate dikinase [K01006; EC 2.7.9.1]
  fabH (MTY59_08410): mycobacterial beta-ketoacyl-[acyl-carrier protein] synthase III [K11608; EC 2.3.1.301]
  pks13 (MTY59_21020): polyketide synthase 13 [K12437]

Modules complete in this genome
  Valine/isoleucine biosynthesis, pyruvate => valine / 2-oxobutanoate => isoleucine (M00019)
  Cysteine biosynthesis, serine => cysteine (M00021)
  C10-C20 isoprenoid biosynthesis, bacteria (M00364)
  C10-C20 isoprenoid biosynthesis, archaea (M00365)
  Histidine biosynthesis, PRPP => histidine (M00026)
  Glyoxylate cycle (M00012)
  Pantothenate biosynthesis, valine/L-aspartate => pantothenate (M00119)
  Threonine biosynthesis, aspartate => homoserine => threonine (M00018)
  C5 isoprenoid biosynthesis, non-mevalonate pathway (M00096)
  Leucine biosynthesis, 2-oxoisovalerate => 2-oxoisocaproate (M00432)
  Siroheme biosynthesis, glutamyl-tRNA => siroheme (M00846)
  dTDP-L-Rha biosynthesis, Glc-1P => dTDP-L-Rha (M00793)
  Ergothioneine biosynthesis, bacteria, histidine => ergothioneine (M01062)
  Ornithine-ammonia cycle (M00978)
